Inorganic Ion Transport and Metabolism in Desulfococcus multivorans
Subsystem of KBase model GCF_001854245.1, a genome-scale metabolic model of Desulfococcus multivorans. It holds 7 reactions and 14 genes.
The model file names no subsystems; reactions are grouped by the subsystem or pathway that their identifiers have in BiGG, VMH, KEGG or MetaCyc, so a group may be only a fragment of its pathway.

- H2O [cytosol] + ATP [cytosol] + Cd2+ [cytosol] => ADP [cytosol] + Phosphate [cytosol] + H+ [cytosol] + Cd2+ [extracellular space]. Cadmium-translocating P-type ATPase (EC 3.6.3.3, 3.6.3.46, 3.A.3.-.-), encoded by dmul_RS15330 and dmul_RS12505 and dmul_RS17300 and dmul_RS13010 and dmul_RS17675.
- H2O [cytosol] + ATP [cytosol] + Fe2+ [extracellular space] => ADP [cytosol] + Phosphate [cytosol] + H+ [cytosol] + Fe2+ [cytosol]. iron (II) transport via ABC system, encoded by dmul_RS01825 and dmul_RS03685.
- H2O [cytosol] + ATP [cytosol] + Phosphate [extracellular space] <=> ADP [cytosol] + 2 Phosphate [cytosol] + H+ [cytosol]. phosphate-transporting ATPase (EC 3.6.3.27, 3.A.1.7.-, 7.3.2.1), encoded by dmul_RS06220 and dmul_RS06225 and dmul_RS06235 and dmul_RS06230.
- H2O [cytosol] + ATP [cytosol] + Zn2+ [extracellular space] => ADP [cytosol] + Phosphate [cytosol] + Zn2+ [cytosol] + H+ [cytosol]. zinc transport via ABC system (EC 3.A.1.15.-, 7.2.2.s), encoded by dmul_RS09500 and dmul_RS10335 and dmul_RS10340.
- H2O [cytosol] + ATP [cytosol] + fe3 [extracellular space] => ADP [cytosol] + Phosphate [cytosol] + H+ [cytosol] + fe3 [cytosol]. ATP phosphohydrolase (ferric-ion-transporting) (EC 3.6.3.30, 7.2.2.e), no gene assigned.
- H2O [cytosol] + ATP [cytosol] + Hg2+ [cytosol] => ADP [cytosol] + Phosphate [cytosol] + H+ [cytosol] + Hg2+ [extracellular space]. Mercury (Hg+2) ABC transporter, encoded by dmul_RS15330 and dmul_RS12505 and dmul_RS17300 and dmul_RS13010 and dmul_RS17675.
- Sulfate + H+ => 2 O2 + H2S in the cytosol. Hydrogen sulfide oxidation, no gene assigned.

Genes: dmul_RS15330, dmul_RS12505, dmul_RS17300, dmul_RS13010, dmul_RS17675, dmul_RS01825, dmul_RS03685, dmul_RS06220, dmul_RS06225, dmul_RS06235, dmul_RS06230, dmul_RS09500, dmul_RS10335, dmul_RS10340